AGORA2 Campylobacter jejuni subsp jejuni 04197: Galactose metabolism
Organism: Campylobacter jejuni subsp jejuni 04197
3 reactions and 10 genes.

- 2-Dehydro-3-deoxy-D-galactonate 6-phosphate <-> Glyceraldehyde 3-phosphate + Pyruvate in the cytosol. 2-dehydro-3-deoxy-6-phosphogalactonate aldolase (EC 4.1.2.21), encoded by WP_002779270.1 or WP_002865484.1 or CJMHH4_RS01075 or WP_002854273.1.
- D-Glucose 1-phosphate + proton + UTP <-> Diphosphate + UDPglucose in the cytosol. UTP-Glucose-1-Phosphate Uridylyltransferase (EC 2.7.7.9), encoded by CJMHH4_RS05970 or WP_002851421.1.
- UDPglucose <-> UDP-D-galactose(2-) in the cytosol. UDPglucose 4-Epimerase (EC 5.1.3.2), encoded by WP_002858414.1 or CJMHH4_RS08605 or CJMHH4_RS09195 or CJMHH4_RS05195.

Genes: WP_002779270.1, WP_002865484.1, CJMHH4_RS01075, WP_002854273.1, CJMHH4_RS05970, WP_002851421.1, WP_002858414.1, CJMHH4_RS08605, CJMHH4_RS09195, CJMHH4_RS05195